Pathway: alpha-Linolenic acid metabolism - Thermus thermophilus HB8
KEGG pathway ttj00592
Organism: Thermus thermophilus HB8 (Prokaryotes > Bacteria > Deinococcota > Thermus)
Derived from the reference map by orthology, which does not show that the pathway is active here.
Class: Metabolism > Lipid metabolism

[Reactions]
- 3-Oxo-OPC8-CoA => OPC6-CoA. OPC6-CoA + Acetyl-CoA <=> CoA + 3-Oxo-OPC8-CoA (R07891, EC 2.3.1.16). Catalysed by acetyl-CoA acyltransferase: TTHA0891.
- 3-Oxo-OPC6-CoA => OPC4-CoA. OPC4-CoA + Acetyl-CoA <=> CoA + 3-Oxo-OPC6-CoA (R07895, EC 2.3.1.16). Catalysed by acetyl-CoA acyltransferase: TTHA0891.
- 3-Oxo-OPC4-CoA => (+)-7-Isojasmonic acid CoA. (+)-7-Isojasmonic acid CoA + Acetyl-CoA <=> CoA + 3-Oxo-OPC4-CoA (R07899, EC 2.3.1.16). Catalysed by acetyl-CoA acyltransferase: TTHA0891.
